# Cardiolipin Biosynthesis CL(22:5(7Z,10Z,13Z,16Z,19Z)/14:0/18:2(9Z,12Z)/20:2(11Z,14Z)) (SMP0673630)

Organism: Rattus norvegicus
Category: Metabolite Pathway / Metabolic
Propagated by homology from SMP

## Description
Cardiolipin (CL) is an important component of the inner mitochondrial membrane where it constitutes about 20% of the total lipid composition. It is essential for the optimal function of numerous enzymes that are involved in mitochondrial energy metabolism (Wikipedia). Cardiolipin biosynthesis occurs mainly in the mitochondria, but there also exists an alternative synthesis route for CDP-diacylglycerol that takes place in the endoplasmic reticulum. This second route may supplement this pathway. All membrane-localized enzymes are coloured dark green in the image. First, dihydroxyacetone phosphate (or glycerone phosphate) from glycolysis is used by the cytosolic enzyme glycerol-3-phosphate dehydrogenase [NAD(+)] to synthesize sn-glycerol 3-phosphate. Second, the mitochondrial outer membrane enzyme glycerol-3-phosphate acyltransferase esterifies an acyl-group to the sn-1 position of sn-glycerol 3-phosphate to form 1-acyl-sn-glycerol 3-phosphate (lysophosphatidic acid or LPA). Third, the enzyme 1-acyl-sn-glycerol-3-phosphate acyltransferase converts LPA into phosphatidic acid (PA or 1,2-diacyl-sn-glycerol 3-phosphate) by esterifying an acyl-group to the sn-2 position of the glycerol backbone. PA is then transferred to the inner mitochondrial membrane to continue cardiolipin synthesis. Fourth, magnesium-dependent phosphatidate cytidylyltransferase catalyzes the conversion of PA into CDP-diacylglycerol. Fifth, CDP-diacylglycerol--glycerol-3-phosphate 3-phosphatidyltransferase synthesizes phosphatidylglycerophosphate (PGP). Sixth, phosphatidylglycerophosphatase and protein-tyrosine phosphatase dephosphorylates PGP to form phosphatidylglycerol (PG). Last, cardiolipin synthase catalyzes the synthesis of cardiolipin by transferring a phosphatidyl group from a second CDP-diacylglycerol to PG. It requires a divalent metal cation cofactor.

## References
PMID 15057822, PMID 22673903, PMID 15489334, PMID 15632090